Lactobacillus plantarum strain Nizo1840 (Tjmoutinho/Lactobacillus): Fatty acid biosynthesis
Organism: Lactiplantibacillus plantarum
18 reactions and 5 genes.
The model file names no subsystems; reactions are grouped by the subsystem or pathway that their identifiers have in BiGG, VMH, KEGG or MetaCyc, so a group may be only a fragment of its pathway.

- NADH + 2 H+ + (2E)-Dodecenoyl-[acp] → NAD + Dodecanoyl-ACP in the cytosol. Dodecanoyl-[acyl-carrier protein]:malonyl-CoA C-acyltransferase(decarboxylating, oxoacyl- and enoyl-reducing) (EC 1.3.1.9, 2.3.1.86), encoded by 1590_._230_._peg_._1129.
- Dodecanoyl-ACP + Malonyl-acyl-carrierprotein- → CO2 + 3-oxotetradecanoyl-acp + ACP in the cytosol. dodecanoyl-[acyl-carrier-protein]:malonyl-[acyl-carrier-protein] C-acyltransferase (decarboxylating) (EC 2.3.1.179, 2.3.1.180, 2.3.1.41), encoded by (1590_._230_._peg_._1119 or 1590_._230_._peg_._251) and 1590_._230_._peg_._1123.
- CoA + H+ + hexadecanoyl-acp ⇌ Palmitoyl-CoA + ACP in the cytosol. [Acyl-carrier-protein] acetyltransferase, encoded by 1590_._230_._peg_._1121.
- H+ + Malonyl-CoA + ACP ⇌ CoA + Malonyl-acyl-carrierprotein- in the cytosol. Malonyl-CoA:[acyl-carrier-protein] S-malonyltransferase (EC 2.3.1.39, 2.3.1.85, 2.3.1.86), encoded by 1590_._230_._peg_._1121.
- Butyryl-ACP + Malonyl-acyl-carrierprotein- → CO2 + 3-Oxohexanoyl-[acp] + ACP in the cytosol. butyryl-[acyl-carrier protein]:malonyl-[acyl-carrier-protein] C-acyltransferase (decarboxylating) (EC 2.3.1.179, 2.3.1.180, 2.3.1.41), encoded by (1590_._230_._peg_._1119 or 1590_._230_._peg_._251) and 1590_._230_._peg_._1123.
- Acetyl-CoA + ACP ⇌ CoA + Acetyl-ACP in the cytosol. acetyl-CoA:[acyl-carrier-protein] S-acetyltransferase (EC 2.3.1.179, 2.3.1.180, 2.3.1.38), encoded by (1590_._230_._peg_._1119 or 1590_._230_._peg_._251) and 1590_._230_._peg_._1123.
- Malonyl-acyl-carrierprotein- + Acetyl-ACP → CO2 + Acetoacetyl-ACP + ACP in the cytosol. Acyl-[acyl-carrier-protein]:malonyl-[acyl-carrier-protein] C-acyltransferase (decarboxylating) (EC 2.3.1.179, 2.3.1.180, 2.3.1.41), encoded by (1590_._230_._peg_._1119 or 1590_._230_._peg_._251) and 1590_._230_._peg_._1123.
- H+ + Hexanoyl-ACP + Malonyl-acyl-carrierprotein- → CO2 + 3-oxooctanoyl-acp + ACP in the cytosol. hexanoyl-[acyl-carrier protein]:malonyl-[acyl-carrier-protein] C-acyltransferase (decarboxylating) (EC 2.3.1.179, 2.3.1.180, 2.3.1.41), encoded by (1590_._230_._peg_._1119 or 1590_._230_._peg_._251) and 1590_._230_._peg_._1123.
- Decanoyl-ACP + Malonyl-acyl-carrierprotein- → CO2 + 3-oxododecanoyl-acp + ACP in the cytosol. Decanoyl-[acyl-carrier protein]:malonyl-[acyl-carrier-protein] C-acyltransferase (decarboxylating) (EC 2.3.1.179, 2.3.1.180, 2.3.1.41), encoded by (1590_._230_._peg_._1119 or 1590_._230_._peg_._251) and 1590_._230_._peg_._1123.
- Myristoyl-ACP + Malonyl-acyl-carrierprotein- → CO2 + 3-oxohexadecanoyl-acp + ACP in the cytosol. Tetradecanoyl-[acyl-carrier protein]:malonyl-[acyl-carrier-protein] C-acyltransferase (decarboxylating) (EC 2.3.1.179, 2.3.1.180, 2.3.1.41), encoded by (1590_._230_._peg_._1119 or 1590_._230_._peg_._251) and 1590_._230_._peg_._1123.
- Octanoyl-ACP + Malonyl-acyl-carrierprotein- → CO2 + 3-oxodecanoyl-acp + ACP in the cytosol. Octanoyl-[acyl-carrier protein]:malonyl-[acyl-carrier-protein] C-acyltransferase (decarboxylating) (EC 2.3.1.179, 2.3.1.180, 2.3.1.41), encoded by (1590_._230_._peg_._1119 or 1590_._230_._peg_._251) and 1590_._230_._peg_._1123.
- NADH + 2 H+ + (2E)-Decenoyl-[acp] → NAD + Decanoyl-ACP in the cytosol. Decanoyl-[acyl-carrier protein]:malonyl-CoA C-acyltransferase(decarboxylating, oxoacyl- and enoyl-reducing) (EC 1.3.1.9, 2.3.1.86), encoded by 1590_._230_._peg_._1129.
- NADH + 2 H+ + But-2-enoyl-[acyl-carrier protein] → NAD + Butyryl-ACP in the cytosol. Butyryl-[acyl-carrier protein]:malonyl-CoA C-acyltransferase(decarboxylating, oxoacyl- and enoyl-reducing) (EC 1.3.1.9, 2.3.1.86), encoded by 1590_._230_._peg_._1129.
- NADH + H+ + (2E)-Octadecenoyl-[acp] ⇌ NAD + Stearoyl-[acyl-carrier protein] in the cytosol. rxn07579 (EC 1.3.1.-, 1.3.1.9), encoded by 1590_._230_._peg_._1129.
- NADH + H+ + (2E)-Octenoyl-[acp] → NAD + Octanoyl-ACP in the cytosol. Octanoyl-[acyl-carrier protein]:malonyl-CoA C-acyltransferase(decarboxylating, oxoacyl- and enoyl-reducing) (EC 1.3.1.9, 2.3.1.86), encoded by 1590_._230_._peg_._1129.
- NADH + H+ + (2E)-Hexadecenoyl-[acp] → NAD + hexadecanoyl-acp in the cytosol. Hexadecanoyl-[acyl-carrier protein]:malonyl-CoA C-acyltransferase(decarboxylating, oxoacyl- and enoyl-reducing) (EC 1.3.1.9, 2.3.1.86), encoded by 1590_._230_._peg_._1129.
- NADH + 2 H+ + (2E)-Tetradecenoyl-[acp] → NAD + Myristoyl-ACP in the cytosol. Tetradecanoyl-[acyl-carrier protein]:malonyl-CoA C-acyltransferase(decarboxylating, oxoacyl- and enoyl-reducing) (EC 1.3.1.9, 2.3.1.86), encoded by 1590_._230_._peg_._1129.
- NADH + H+ + (2E)-Hexenoyl-[acp] → NAD + Hexanoyl-ACP in the cytosol. Hexanoyl-[acyl-carrier protein]:malonyl-CoA C-acyltransferase(decarboxylating, oxoacyl- and enoyl-reducing) (EC 1.3.1.9, 2.3.1.86), encoded by 1590_._230_._peg_._1129.